One subsystem of output_orthofinder_from_HS (PaulineGHG/aucomana), a genome-scale metabolic model of an organism or community that the file does not name: 3 reactions and 2 genes.

1. cob(I)yrinic acid a,c-diamide adenosyltransferase
   cob(I)alamin-[corrinoid adenosyltranferase] + ATP -> adenosylcob(III)alamin-[corrinoid adenosyltranferase] + triphosphate  (cytosol)
   Genes: (LF82_0253) or (LF82_0596)

2. cob(I)yrinic acid a,c-diamide adenosyltransferase
   adenosylcob(III)alamin-[corrinoid adenosyltranferase] -> adenosylcobalamin + a  (cytosol)
   Genes: (LF82_0253) or (LF82_0596)

3. cob(I)yrinic acid a,c-diamide adenosyltransferase
   cob(II)alamin + a -> cob(II)alamin-[corrinoid adenosyltranferase]  (cytosol)
   Genes: (LF82_0253) or (LF82_0596)

Subsystem: adenosylcobalamin salvage from cobalamin